Polyketide sugar unit biosynthesis in Methanococcus maripaludis (strain S2 / LL)
Subsystem of Path2Models BMID000000141286, a genome-scale metabolic model of Methanococcus maripaludis (strain S2 / LL). It holds 1 reaction and 1 gene.
The model assigns no subsystems; reactions are grouped by the KEGG pathway of their KEGG reaction, so a group may be only a fragment of its pathway. Arrows are two-way because the pipeline did not curate directions.

1. dTTP:alpha-D-glucose-1-phosphate thymidylyltransferase (MNXR31449_i), EC 2.7.7.24, 2.7.7.33
   H(+) + diphosphate(3-) + dTDP-alpha-D-glucose <-> H(+) + dTTP(3-) + alpha-D-glucose 1-phosphate(2-)  (intracellular)
   Genes: MetaCyc_GJ77_1107_MONOMER
   KEGG R02328